AGORA 1.03 Enterococcus faecalis TX0104: Pyrimidine synthesis
Organism: Enterococcus faecalis TX0104
25 reactions and 19 genes.

- 2 ATP + L-glutamine + H2O + Bicarbonate → 2 ADP + Carbamoyl phosphate + L-glutamate(1-) + 2 H+ + phosphate in the cytosol. Carbamoyl-Phosphate Synthase (Glutamine-Hydrolysing) (EC 6.3.5.5), encoded by 491074.3.peg.329 and 491074.3.peg.330.
- L-aspartate(1-) + Carbamoyl phosphate → N-Carbamoyl-L-aspartate + H+ + phosphate in the cytosol. aspartate carbamoyltransferase (EC 2.1.3.2), encoded by 491074.3.peg.332.
- (S)-dihydroorotate + H2O ⇌ N-Carbamoyl-L-aspartate + H+ in the cytosol. Dihydroorotase (EC 3.5.2.3), encoded by 491074.3.peg.331.
- ATP + L-glutamine + H2O + UTP → ADP + CTP + L-glutamate(1-) + 2 H+ + phosphate in the cytosol. CTP Synthase (Glutamine) (EC 6.3.4.2), encoded by 491074.3.peg.525.
- (S)-dihydroorotate + Ubiquinone-8 → Orotate + Ubiquinol-8 in the cytosol. dihydoorotic acid dehydrogenase (quinone8), encoded by (491074.3.peg.2931 and 491074.3.peg.327 and 491074.3.peg.328 and 491074.3.peg.874) or (491074.3.peg.2931 and 491074.3.peg.874) or (491074.3.peg.327 and 491074.3.peg.328).
- Orotate + 5-Phospho-alpha-D-ribose 1-diphosphate → Orotidine 5-phosphate + Diphosphate in the cytosol. Orotidine-5-phosphate pyrophosphate phosphoribosyltransferase, encoded by 491074.3.peg.325.
- H+ + Orotidine 5-phosphate → CO2 + UMP in the cytosol. Orotidine-5-Phosphate Decarboxylase (EC 4.1.1.23), encoded by 491074.3.peg.326.
- (S)-dihydroorotate + Menaquinone 8 → Menaquinol 8 + Orotate in the cytosol. dihydroorotic acid (menaquinone-8), encoded by 491074.3.peg.2931 or (491074.3.peg.327 and 491074.3.peg.328) or 491074.3.peg.874.
- (S)-dihydroorotate + Fumarate → Orotate + Succinate in the cytosol. Fumarate dependent DHORD (EC 1.3.98.1), no gene assigned.
- (S)-dihydroorotate + O2 → Hydrogen peroxide + Orotate in the cytosol. (S)-Dihydroorotateoxygen oxidoreductase (EC 1.3.99.11), encoded by (491074.3.peg.2931 and 491074.3.peg.327 and 491074.3.peg.328 and 491074.3.peg.874) or (491074.3.peg.2931 and 491074.3.peg.874) or (491074.3.peg.327 and 491074.3.peg.328).
- ATP + Uridine → ADP + H+ + UMP in the cytosol. Uridine Kinase (ATP:Uridine) (EC 2.7.1.213, 2.7.1.48), encoded by 491074.3.peg.1344.
- Cytidine + dCTP → CMP + dCDP + H+ in the cytosol. cytidine kinase (dCTP:Cytidine), encoded by 491074.3.peg.1344.
- Cytidine + dUTP → CMP + dUDP + H+ in the cytosol. cytidine kinase (dUTP:Cytidine), encoded by 491074.3.peg.1344.
- Cytidine + dATP → CMP + dADP + H+ in the cytosol. cytidine kinase (dATP:Cytidine), encoded by 491074.3.peg.1344.
- Cytidine + dGTP → CMP + dGDP + H+ in the cytosol. cytidine kinase (dGTP:Cytidine), encoded by 491074.3.peg.1344.
- Cytidine + dTTP → CMP + dTDP + H+ in the cytosol. cytidine kinase (dTTP:Cytidine), encoded by 491074.3.peg.1344.
- GTP + Uridine → GDP + H+ + UMP in the cytosol. uridine kinase (GTP:Uridine) (EC 2.7.1.48), encoded by 491074.3.peg.1344.
- ITP(3-) + Uridine → H+ + IDP(3-) + UMP in the cytosol. Urik3 (EC 2.7.1.48), encoded by 491074.3.peg.1344.
- Uridine + UTP → H+ + UDP + UMP in the cytosol. uridine kinase (UTP:Uridine), encoded by 491074.3.peg.1344.
- dCTP + Uridine → dCDP + H+ + UMP in the cytosol. uridine kinase (dCTP:Uridine), encoded by 491074.3.peg.1344.
- dUTP + Uridine → dUDP + H+ + UMP in the cytosol. uridine kinase (dUTP:Uridine), encoded by 491074.3.peg.1344.
- dATP + Uridine → dADP + H+ + UMP in the cytosol. uridine kinase (dATP:Uridine), encoded by 491074.3.peg.1344.
- dGTP + Uridine → dGDP + H+ + UMP in the cytosol. uridine kinase (dGTP:Uridine), encoded by 491074.3.peg.1344.
- dTTP + Uridine → dTDP + H+ + UMP in the cytosol. uridine kinase (dTTP:Uridine), encoded by 491074.3.peg.1344.
- alpha-D-Ribose 5-phosphate + uracil ⇌ H2O + Pseudouridine 5-phosphate in the cytosol. yUMP synthetase, encoded by (491074.3.peg.1341 and 491074.3.peg.158 and 491074.3.peg.335) or (491074.3.peg.1517 and 491074.3.peg.158 and 491074.3.peg.335) or (491074.3.peg.1891 and 491074.3.peg.671) or (491074.3.peg.2871 and 491074.3.peg.671).

Genes: 491074.3.peg.332, 491074.3.peg.329, 491074.3.peg.330, 491074.3.peg.525, 491074.3.peg.2931, 491074.3.peg.327, 491074.3.peg.328, 491074.3.peg.874, 491074.3.peg.331, 491074.3.peg.326, 491074.3.peg.325, 491074.3.peg.1344, 491074.3.peg.1341, 491074.3.peg.158, 491074.3.peg.335, 491074.3.peg.1517, 491074.3.peg.1891, 491074.3.peg.671, 491074.3.peg.2871